Cardiolipin Biosynthesis CL(10:0/16:0/18:1(9Z)/18:1(11Z)) (PW005256)

Organism: Saccharomyces cerevisiae S288C
Source: YMDB

Proteins
Probable 1-acyl-sn-glycerol-3-phosphate acyltransferase (SLC1, YDL052C, P33333); Glycerol-3-phosphate O-acyltransferase 1 (GPT1, YBL011W, P32784); Glycerol-3-phosphate O-acyltransferase 2 (GPT2, YKR067W, P36148); Lysophospholipid acyltransferase (ALE1, YOR175C, Q08548); CDP-diacylglycerol--glycerol-3-phosphate 3-phosphatidyltransferase (PGS1, YCL004W, P25578); Phosphatidate cytidylyltransferase (CDS1, YBR029C, P38221); Cardiolipin synthase (CRD1, YDL142C, Q07560); Lipase 5 (TGL5, YOR081C, Q12043); Lipase 4 (TGL4, YKR089C, P36165); Phosphatidylglycerophosphatase GEP4, mitochondrial (GEP4, YHR100C, P38812); Taz1p (N1NWI7); Cld1p (N1P9W4); Mitochondrial distribution and morphology protein 35 (MDM35, YKL053C-A, O60200); Mitochondrial distribution and morphology protein 10 (MDM10, YAL010C, P18409); Maintenance of mitochondrial morphology protein 1 (MMM1, YLL006W, P41800); Mitochondrial distribution and morphology protein 34 (MDM34, YGL219C, P53083); Phosphatidate cytidylyltransferase, mitochondrial (TAM41, YGR046W, P53230); Protein UPS1, mitochondrial (UPS1, YLR193C, Q05776); Lysophosphatidic acid:oleoyl-CoA acyltransferase 1 (LOA1, YPR139C, Q06508); Mitochondrial distribution and morphology protein 12 (MDM12, YOL009C, Q92328)

Metabolites
Coenzyme A; Glycerol 3-phosphate; Pyrophosphate; LPA(16:0/0:0); Cytidine triphosphate; Palmityl-CoA; Dihydroxyacetone phosphate; Cytidine monophosphate; NADPH; NADP; hexadec-2-enoyl-CoA; palmitoyl-CoA; hydron; water; phosphate; PA(16:0/16:1(9Z)); CL(10:0/16:0/18:1(9Z)/18:1(11Z)); 1-MLCL(0:0/10:0/16:0/18:1(9Z)); 2-MLCL(10:0/16:0/18:1(9Z)/0:0); CDP-DG(10:0/16:0); CDP-DG(18:1(9Z)/18:1(11Z)); PA(10:0/16:0); PGP(16:0/16:0); PG(16:0/16:0); Glycerone phosphate

Reactions of these enzymes among the pathway's metabolites
1. PA(10:0/16:0) + Hydrogen Ion + Cytidine triphosphate => Pyrophosphate + CDP-DG(10:0/16:0); enzyme: Phosphatidate cytidylyltransferase (CDS1), Phosphatidate cytidylyltransferase, mitochondrial (TAM41)
2. CDP-DG(10:0/16:0) + Glycerol 3-phosphate => PGP(16:0/16:0) + Hydrogen Ion + Cytidine monophosphate; enzyme: CDP-diacylglycerol--glycerol-3-phosphate 3-phosphatidyltransferase (PGS1)
3. PGP(16:0/16:0) + water => phosphate + PG(16:0/16:0); enzyme: Phosphatidylglycerophosphatase GEP4, mitochondrial (GEP4)
4. PG(16:0/16:0) + CDP-DG(18:1(9Z)/18:1(11Z)) => Cytidine monophosphate + Hydrogen Ion + CL(10:0/16:0/18:1(9Z)/18:1(11Z)); enzyme: Cardiolipin synthase (CRD1)
5. CL(10:0/16:0/18:1(9Z)/18:1(11Z)) => 1-MLCL(0:0/10:0/16:0/18:1(9Z)); enzyme: Cld1p (N1P9W4)
6. 2-MLCL(10:0/16:0/18:1(9Z)/0:0) => CL(10:0/16:0/18:1(9Z)/18:1(11Z)); enzyme: Taz1p (N1NWI7)